EMBL GEMs Actinomyces meyeri W712: Inorganic Ion Transport and Metabolism
Organism: Actinomyces meyeri W712
19 reactions and 12 genes.
The model file names no subsystems; reactions are grouped by the subsystem or pathway that their identifiers have in BiGG, VMH, KEGG or MetaCyc, so a group may be only a fragment of its pathway.

1. Chloride transport out via proton antiport (2:1) (periplasm) (CLt3_2pp)
   H+ [cytosol] + 2 Chloride [periplasm] → 2 Chloride [cytosol] + H+ [periplasm]
   Genes: WP_050695747.1 or WP_082176010.1

2. Cobalt (Co+2) transport out via proton antiport (periplasm) (COBALT2t3pp)
   Co2+ [cytosol] + H+ [periplasm] → H+ [cytosol] + Co2+ [periplasm]
   Genes: WP_050694385.1

3. Copper (Cu+2) ABC transporter (periplasm) (CU2abcpp), EC 3.6.3.4
   ATP [cytosol] + Cu2+ [cytosol] + H2O [cytosol] → ADP [cytosol] + H+ [cytosol] + Phosphate [cytosol] + Cu2+ [periplasm]
   Genes: WP_082175954.1

4. Iron (II) transport via ABC system (periplasm) (FE2abcpp)
   ATP [cytosol] + H2O [cytosol] + Fe2+ [periplasm] → ADP [cytosol] + Fe2+ [cytosol] + H+ [cytosol] + Phosphate [cytosol]
   Genes: WP_050694521.1

5. Fe-enterobactin transport via ABC system (periplasm) (FEENTERabcpp), EC 3.6.3.34
   ATP [cytosol] + H2O [cytosol] + Fe-enterobactin [periplasm] → ADP [cytosol] + Fe-enterobactin [cytosol] + H+ [cytosol] + Phosphate [cytosol]

6. Fe-enterobactin reduction (Fe(III)-unloading) (FEENTERR2)
   2 Fe-enterobactin + Reduced FMN → 2 Enterochelin + 2 Fe2+ + FMN + 2 H+  (cytosol)

7. Enterochelin transport (secretion periplasm) (FEENTERtex)
   Enterochelin [periplasm] + H+ [periplasm] → H+ [cytosol] + Enterochelin [extracellular space]

8. Potassium transport in via proton symport (periplasm) (Kt2pp)
   H+ [periplasm] + Potassium [periplasm] → H+ [cytosol] + Potassium [cytosol]
   Genes: WP_050694652.1

9. Magnesium (Mg+2) ABC transporter (ubtake, periplasm) (MG2uabcpp), EC 3.6.3.2
   ATP [cytosol] + H2O [cytosol] + Magnesium [periplasm] → ADP [cytosol] + H+ [cytosol] + Magnesium [cytosol] + Phosphate [cytosol]
   Genes: WP_050694512.1 or WP_050694712.1

10. Ammonia reversible transport (periplasm) (NH4tpp)
   Ammonium [periplasm] ⇌ Ammonium [cytosol]
   Genes: none (spontaneous)

11. Nickle (Ni+2) transport out via proton antiport (periplasm) (NI2t3pp)
   Nickel [cytosol] + H+ [periplasm] → H+ [cytosol] + Nickel [periplasm]
   Genes: WP_050694385.1

12. Phosphate reversible transport via symport (periplasm) (PIt2rpp)
   H+ [periplasm] + Phosphate [periplasm] ⇌ H+ [cytosol] + Phosphate [cytosol]
   Genes: WP_050695662.1

13. Sulfate transport in via proton symport (periplasm to cytoplasm) (SO4t2pp)
   H+ [periplasm] + Sulfate [periplasm] → H+ [cytosol] + Sulfate [cytosol]

14. Cadmium (Cd+2) transport out via proton antiport (periplasm) (CD2t3pp)
   Cadmium [cytosol] + H+ [periplasm] → H+ [cytosol] + Cadmium [periplasm]
   Genes: WP_050694385.1

15. Cadmium (+2) transport in via permease (no H+) (CD2tpp)
   Cadmium [periplasm] → Cadmium [cytosol]

16. Manganese (Mn+2) transport out via proton antiport (periplasm) (MN2t3pp)
   Mn2+ [cytosol] + H+ [periplasm] → H+ [cytosol] + Mn2+ [periplasm]
   Genes: WP_050694385.1

17. Manganese Mn2 transport via ABC system periplasm (MNabc_1), EC 3.6.3.35
   ATP [cytosol] + H2O [cytosol] + Mn2+ [periplasm] → ADP [cytosol] + H+ [cytosol] + Mn2+ [cytosol] + Phosphate [cytosol]
   Genes: WP_050694885.1 and WP_050695012.1 and WP_050695014.1

18. Zinc (Zn+2) transport out via proton antiport (periplasm) (ZN2t3pp)
   Zinc [cytosol] + H+ [periplasm] → H+ [cytosol] + Zinc [periplasm]
   Genes: WP_050694385.1

19. Zinc (Zn+2) transport via ABC system (periplasm) (ZNabcpp), EC 3.6.3.5
   ATP [cytosol] + H2O [cytosol] + Zinc [periplasm] → ADP [cytosol] + H+ [cytosol] + Phosphate [cytosol] + Zinc [cytosol]
   Genes: WP_050694885.1 and WP_050695012.1 and WP_050695014.1

Genes: WP_050694385.1, WP_050695747.1, WP_082176010.1, WP_082175954.1, WP_050694521.1, WP_050694652.1, WP_050694512.1, WP_050694712.1, WP_050694885.1, WP_050695012.1, WP_050695014.1, WP_050695662.1